Amino sugar and nucleotide sugar metabolism in Latilactobacillus sakei
Subsystem of Lactobacillus sakei strain J18 (Tjmoutinho/Lactobacillus), a genome-scale metabolic model of Latilactobacillus sakei. It holds 17 reactions and 19 genes.
The model file names no subsystems; reactions are grouped by the subsystem or pathway that their identifiers have in BiGG, VMH, KEGG or MetaCyc, so a group may be only a fragment of its pathway.

1. N-Acetylneuraminate pyruvate-lyase (N-acetyl-D-mannosamine-forming), EC 2.7.1.59, 4.1.3.3, 4.2.1.66
   Neu5Ac ⇌ Pyruvate + N-Acetyl-D-mannosamine  (cytosol)
   Genes: 1599__SBML_DOTaSBML_DOT__peg_._1459 or 1599__SBML_DOTaSBML_DOT__peg_._1459

2. ATP:N-acyl-D-mannosamine 6-phosphotransferase, EC 2.7.1.60
   ATP + N-Acetyl-D-mannosamine ⇌ ADP + H+ + N-Acetylmannosamine 6-phosphate  (cytosol)
   Genes: 1599__SBML_DOTaSBML_DOT__peg_._114 or 1599__SBML_DOTaSBML_DOT__peg_._1448 or 1599__SBML_DOTaSBML_DOT__peg_._1462

3. N-Acetyl-D-glucosamine 6-phosphate 2-epimerase, EC 5.1.3.9
   N-Acetyl-D-glucosamine 6-phosphate ⇌ N-Acetylmannosamine 6-phosphate  (cytosol)
   Genes: 1599__SBML_DOTaSBML_DOT__peg_._1460

4. CDP-3,6-dideoxy-D-glucose 2-epimerase, EC 5.1.3.10
   CDPparatose ⇌ CDPtyvelose  (cytosol)
   Genes: 1599__SBML_DOTaSBML_DOT__peg_._1338

5. N-Acetyl-D-glucosamine 1-phosphate 1,6-phosphomutase, EC 5.4.2.3
   N-Acetyl-D-glucosamine 6-phosphate ⇌ N-Acetyl-D-glucosamine1-phosphate  (cytosol)
   Genes: 1599__SBML_DOTaSBML_DOT__peg_._609

6. UTP:N-acetyl-alpha-D-glucosamine-1-phosphate uridylyltransferase, EC 2.7.7.23
   UTP + N-Acetyl-D-glucosamine1-phosphate ⇌ PPi + UDP-N-acetylglucosamine  (cytosol)
   Genes: 1599__SBML_DOTaSBML_DOT__peg_._1467 and 1599__SBML_DOTaSBML_DOT__peg_._1467

7. UDP-N-acetyl-D-glucosamine 2-epimerase, EC 3.2.1.183, 5.1.3.14
   H2O + UDP-N-acetylglucosamine → UDP + N-Acetyl-D-mannosamine  (cytosol)
   Genes: 1599__SBML_DOTaSBML_DOT__peg_._1338

8. UDP-N-acetyl-D-glucosamine 4-epimerase, EC 5.1.3.2, 5.1.3.7
   UDP-N-acetylglucosamine ⇌ UDP-N-acetyl-D-galactosamine  (cytosol)
   Genes: 1599__SBML_DOTaSBML_DOT__peg_._1084 or 1599__SBML_DOTaSBML_DOT__peg_._577

9. UDP-N-acetyl-D-glucosamine 2-epimerase, EC 5.1.3.14
   UDP-N-acetylglucosamine ⇌ UDP-N-acetyl-D-mannosamine  (cytosol)
   Genes: 1599__SBML_DOTaSBML_DOT__peg_._1338

10. Phosphoenolpyruvate:UDP-N-acetyl-D-glucosamine 1-carboxyvinyl-transferase, EC 2.5.1.7
   UDP-N-acetylglucosamine + Phosphoenolpyruvate ⇌ Phosphate + UDP-N-acetylglucosamine enolpyruvate  (cytosol)
   Genes: 1599__SBML_DOTaSBML_DOT__peg_._1016 or 1599__SBML_DOTaSBML_DOT__peg_._1446

11. UDP-N-acetylmuramate:NADP+ oxidoreductase, EC 1.1.1.158, 1.3.1.98
   NADP + UDP-MurNAc ⇌ NADPH + H+ + UDP-N-acetylglucosamine enolpyruvate  (cytosol)
   Genes: 1599__SBML_DOTaSBML_DOT__peg_._1143

12. N-Acetyl-D-glucosamine-6-phosphate amidohydrolase, EC 3.5.1.25
   H2O + N-Acetyl-D-glucosamine 6-phosphate ⇌ Acetate + D-Glucosamine phosphate  (cytosol)
   Genes: 1599__SBML_DOTaSBML_DOT__peg_._1404

13. D-glucosamine-6-phosphate aminohydrolase (ketol isomerizing), EC 3.5.99.6
   H2O + D-Glucosamine phosphate → NH3 + D-fructose-6-phosphate  (cytosol)
   Genes: 1599__SBML_DOTaSBML_DOT__peg_._1611

14. ATP:D-glucosamine 6-phosphotransferase, EC 2.7.1.1, 2.7.1.8
   ATP + GLUM ⇌ ADP + H+ + D-Glucosamine phosphate  (cytosol)
   Genes: 1599__SBML_DOTaSBML_DOT__peg_._277

15. D-Glucosamine 1-phosphate 1,6-phosphomutase, EC 5.4.2.10
   D-Glucosamine1-phosphate ⇌ D-Glucosamine phosphate  (cytosol)
   Genes: 1599__SBML_DOTaSBML_DOT__peg_._1165 or 1599__SBML_DOTaSBML_DOT__peg_._407

16. Acetyl-CoA:D-glucosamine-1-phosphate N-acetyltransferase, EC 2.3.1.157
   Acetyl-CoA + D-Glucosamine1-phosphate → CoA + H+ + N-Acetyl-D-glucosamine1-phosphate  (cytosol)
   Genes: 1599__SBML_DOTaSBML_DOT__peg_._1467 and 1599__SBML_DOTaSBML_DOT__peg_._1467

17. ATP:D-galacturonate 1-phosphotransferase, EC 2.7.1.44
   ATP + D-Galacturonate ⇌ ADP + H+ + D-Galacturonate 1-phosphate  (cytosol)
   Genes: 1599__SBML_DOTaSBML_DOT__peg_._1181